Amino sugar and nucleotide sugar metabolism - Methanobrevibacter sp. TLL-48-HuF1
KEGG pathway metv00520
Organism: Methanobrevibacter sp. TLL-48-HuF1 (Prokaryotes > Archaea > Methanobacteriota > Methanobrevibacter)
The steps and any description are KEGG's general ones. This genome's genes are matched to them by orthology.
Class: Metabolism > Glycan biosynthesis and metabolism

## UDP-GlcNAc biosynthesis, prokaryotes, Fru-6P => UDP-GlcNAc (module M00909, complete in this genome)
1) D-Fructose 6-phosphate => D-Glucosamine 6-phosphate. L-Glutamine + D-Fructose 6-phosphate <=> L-Glutamate + D-Glucosamine 6-phosphate (R00768, EC 2.6.1.16). Catalysed by glutamine---fructose-6-phosphate transaminase (isomerizing): glmS (K4897_08630).
2) D-Glucosamine 6-phosphate <=> alpha-D-Glucosamine 1-phosphate. alpha-D-Glucosamine 1-phosphate <=> D-Glucosamine 6-phosphate (R02060, EC 5.4.2.10). Catalysed by phosphoglucosamine mutase: glmM (K4897_03860).
3) alpha-D-Glucosamine 1-phosphate => N-Acetyl-alpha-D-glucosamine 1-phosphate. Acetyl-CoA + alpha-D-Glucosamine 1-phosphate <=> CoA + N-Acetyl-alpha-D-glucosamine 1-phosphate (R05332, EC 2.3.1.157). Catalysed by UDP-N-acetylglucosamine diphosphorylase / glucose-1-phosphate thymidylyltransferase / UDP-N-acetylgalactosamine diphosphorylase / glucosamine-1-phosphate N-acetyltransferase / galactosamine-1-phosphate N-acetyltransferase: K4897_03855.
4) N-Acetyl-alpha-D-glucosamine 1-phosphate => UDP-N-acetyl-alpha-D-glucosamine. UTP + N-Acetyl-alpha-D-glucosamine 1-phosphate <=> Diphosphate + UDP-N-acetyl-alpha-D-glucosamine (R00416, EC 2.7.7.23). Catalysed by UDP-N-acetylglucosamine diphosphorylase / glucose-1-phosphate thymidylyltransferase / UDP-N-acetylgalactosamine diphosphorylase / glucosamine-1-phosphate N-acetyltransferase / galactosamine-1-phosphate N-acetyltransferase: K4897_03855.

## UDP-Galf biosynthesis, UDP-Glc => UDP-Galf (module M01004, complete in this genome)
1) UDP-glucose <=> UDP-alpha-D-galactose (R00291, EC 5.1.3.2). Catalysed by UDP-glucose 4-epimerase: galE (K4897_00045), K4897_02150.
2) UDP-alpha-D-galactose <=> UDP-alpha-D-galactofuranose (R00505, EC 5.4.99.9). Catalysed by UDP-galactopyranose mutase: glf (K4897_08360).

## UDP-GalNAc biosynthesis, Fru-6P => UDP-GalNAc (module M01002, partly present)
1) D-Fructose 6-phosphate => D-Glucosamine 6-phosphate. Reaction R00768 (glmS), as in step 1 of module M00909.
2) D-Glucosamine 6-phosphate <=> D-Galactosamine 6-phosphate. Reaction R12220. No gene is listed for this step.
3) D-Galactosamine 6-phosphate <=> alpha-D-Galactosamine 1-phosphate. Reaction R12221. No gene is listed for this step.
4) alpha-D-Galactosamine 1-phosphate => N-Acetyl-alpha-D-galactosamine 1-phosphate. Acetyl-CoA + alpha-D-Galactosamine 1-phosphate <=> CoA + N-Acetyl-alpha-D-galactosamine 1-phosphate (R12242, EC 2.3.1.276). Catalysed by UDP-N-acetylglucosamine diphosphorylase / glucose-1-phosphate thymidylyltransferase / UDP-N-acetylgalactosamine diphosphorylase / glucosamine-1-phosphate N-acetyltransferase / galactosamine-1-phosphate N-acetyltransferase: K4897_03855.
5) N-Acetyl-alpha-D-galactosamine 1-phosphate <=> UDP-N-acetyl-D-galactosamine. UTP + N-Acetyl-alpha-D-galactosamine 1-phosphate <=> Diphosphate + UDP-N-acetyl-D-galactosamine (R10183, EC 2.7.7.83). Catalysed by UDP-N-acetylglucosamine diphosphorylase / glucose-1-phosphate thymidylyltransferase / UDP-N-acetylgalactosamine diphosphorylase / glucosamine-1-phosphate N-acetyltransferase / galactosamine-1-phosphate N-acetyltransferase: K4897_03855.

## UDP-Glc biosynthesis, Glc => UDP-Glc (module M00549, partly present)
1) alpha-D-Glucose => alpha-D-Glucose 6-phosphate. Reaction R01786 or R02189. No gene is listed for this step.
2) alpha-D-Glucose 6-phosphate <=> D-Glucose 1-phosphate. D-Glucose 1-phosphate <=> alpha-D-Glucose 6-phosphate (R00959, EC 5.4.2.2). Catalysed by phosphomannomutase / phosphoglucomutase: glmM (K4897_03815).
3) D-Glucose 1-phosphate <=> UDP-glucose. UTP + D-Glucose 1-phosphate <=> Diphosphate + UDP-glucose (R00289, EC 2.7.7.9). Catalysed by UTP--glucose-1-phosphate uridylyltransferase: galU (K4897_08915).

## Further reactions
UDP-glucose => UDP-glucuronate. UDP-glucose + H2O + 2 NAD+ <=> UDP-glucuronate + 2 NADH + 2 H+ (R00286, EC 1.1.1.22). Catalysed by UDPglucose 6-dehydrogenase: K4897_08940.
D-Mannose 6-phosphate <=> D-Mannose 1-phosphate (R01818, EC 5.4.2.8). Catalysed by phosphomannomutase / phosphoglucomutase: glmM.
UDP-N-acetyl-alpha-D-glucosamine <=> UDP-N-acetyl-D-mannosamine (R00420, EC 5.1.3.14). Catalysed by UDP-N-acetylglucosamine 2-epimerase (non-hydrolysing): wecB (K4897_07215).
D-Glucose 1-phosphate => dTDP-glucose. dTTP + D-Glucose 1-phosphate <=> Diphosphate + dTDP-glucose (R02328, EC 2.7.7.24). Catalysed by UDP-N-acetylglucosamine diphosphorylase / glucose-1-phosphate thymidylyltransferase / UDP-N-acetylgalactosamine diphosphorylase / glucosamine-1-phosphate N-acetyltransferase / galactosamine-1-phosphate N-acetyltransferase: K4897_03855.
UDP-L-arabinose <=> UDP-L-arabinofuranose (R09009, EC 5.4.99.9). Catalysed by UDP-galactopyranose mutase: glf.

## Other genes on the map
K4897_04805: nucleotide sugar dehydrogenase [K02472; EC 1.1.1.336]
K4897_08860: nucleotide sugar dehydrogenase [K02472; EC 1.1.1.336]
pseB (K4897_08525): UDP-N-acetylglucosamine 4,6-dehydratase (inverting) [K15894; EC 4.2.1.115]
K4897_08540: UDP-2,4-diacetamido-2,4, 6-trideoxy-beta-L-altropyranose hydrolase [K15897; EC 3.6.1.57]
pseI (K4897_08545): pseudaminic acid synthase [K15898; EC 2.5.1.97]

## Modules complete in this genome
UDP-GlcNAc biosynthesis, prokaryotes, Fru-6P => UDP-GlcNAc (M00909)
UDP-Galf biosynthesis, UDP-Glc => UDP-Galf (M01004)
